AGORA2 Capnocytophaga ochracea F0287: Fatty acid oxidation
Organism: Capnocytophaga ochracea F0287
14 reactions and 12 genes.

reaction | equation | compartment | EC | gene rule | PMID
ACAH: O-Acylcarnitine acylhydrolase | H2O + O-Acylcarnitine ⇌ R total + L-Carnitine + H+ | cytosol | - | WP_002673717.1 | -
ACOATA: Acetyl Coenzyme A Acp Transacylase | acyl carrier protein + Acetyl-CoA ⇌ Acetyl-ACP + CoA | cytosol | 2.3.1.38 | (HMPREF1977_RS04370 or HMPREF1977_RS06635) and (HMPREF1977_RS10495 or HMPREF1977_RS08230 or HMPREF1977_RS08205 or HMPREF1977_RS10485) | -
FACOAE160: fatty-acid-CoA thioesterase (hexadecanoate) | H2O + Palmitoyl-CoA (n-C16:0CoA) → CoA + H+ + Hexadecanoate (n-C16:0) | cytosol | 3.1.2.2, 3.1.2.22 | WP_002672942.1 | -
FACOAE180: fatty-acid-CoA thioesterase (octadecanoate) | H2O + Stearoyl-CoA (n-C18:0CoA) → CoA + H+ + octadecanoate (n-C18:0) | cytosol | 3.1.2.2 | WP_002672942.1 | -
FACOAE181: fatty-acid-CoA thioesterase (octadecenoate) | H2O + Octadecenoyl-CoA (n-C18:1CoA) → CoA + H+ + octadecenoate (n-C18:1) | cytosol | - | WP_002672942.1 | -
HMR_0350: Palmitoyl Coenzyme A Hydrolase | H2O + alpha-Linolenoyl-CoA → CoA + H+ + alpha-linolenate | cytosol | 3.1.2.2 | WP_002672942.1 | -
HMR_0362: Palmitoyl Coenzyme A Hydrolase | H2O + timnodonyl coenzyme A → CoA + H+ + timnodonic acid C20:5, n-3 | cytosol | 3.1.2.2 | WP_002672942.1 | -
HMR_0378: Palmitoyl Coenzyme A Hydrolase | cervonyl coenzyme A + H2O → CoA + cervonic acid, C22:6 n-3 + H+ | cytosol | 3.1.2.2 | WP_002672942.1 | -
HMR_0398: Palmitoyl Coenzyme A Hydrolase | H2O + linoleic coenzyme A → CoA + H+ + linoleate | cytosol | 3.1.2.2 | WP_002672942.1 | -
HMR_0402: Palmitoyl Coenzyme A Hydrolase | H2O + gamma-linolenoyl-CoA(4-) → CoA + H+ + gamma-linolenate | cytosol | 3.1.2.2 | WP_002672942.1 | -
HMR_0406: Palmitoyl Coenzyme A Hydrolase | dihomo-gamma-linolenyl coenzyme A + H2O → CoA + dihomo-gamma-linolenic acid (n-6) + H+ | cytosol | 3.1.2.2 | WP_002672942.1 | -
HMR_0410: Palmitoyl Coenzyme A Hydrolase | arachidonoyl-CoA(4-) + H2O → arachidonate + CoA + H+ | cytosol | 3.1.2.2 | WP_002672942.1 | -
MCOATA: Malonyl Coenzyme A-Acp Transacylase | acyl carrier protein + Malonyl-CoA ⇌ CoA + Malonyl-[acyl-carrier protein] | cytosol | 2.3.1.85 | HMPREF1977_RS00275 or WP_002670954.1 | -
PCOAAT: Palmitoyl-CoA:retinol O-acyltransferase | O2 + Palmitoyl-CoA (n-C16:0CoA) + All-trans-Retinol → Retinyl Palmitate + CoA + H2O | cytosol | - | HMPREF1977_RS02350 or WP_002671824.1 | -

Genes: WP_002673717.1, HMPREF1977_RS04370, HMPREF1977_RS06635, HMPREF1977_RS10495, HMPREF1977_RS08230, HMPREF1977_RS08205, HMPREF1977_RS10485, WP_002672942.1, HMPREF1977_RS00275, WP_002670954.1, HMPREF1977_RS02350, WP_002671824.1